A KEGG organism pathway
Organism: Leuconostoc mesenteroides KFRI-MG (Prokaryotes > Bacteria > Bacilli > Leuconostoc)
Projected from a reference pathway through KEGG orthologs, so not all of it need apply to this organism.

Interactions and regulation (reference wiring, genes placed by orthology)
- Key: -> activation, -| inhibition, => induced expression, =| repressed expression, --- binding, -+- dissociation, ..> indirect effect, -/- lost interaction, ... state change.
- LMES_0967 [thiS] -> LMES_0966 [thiF]

Genes
- LMES_0967: Sulfur transfer protein for thiamine biosynthesis [K03154]
- LMES_0966: Dinucleotide-utilizing enzyme for molybdopterin and thiamine biosynthesis [K03148; EC 2.7.7.73]

The pathway described above: Sulfur relay system - Leuconostoc mesenteroides KFRI-MG
KEGG pathway lmk04122
Class: Genetic Information Processing > Folding, sorting and degradation
